Cardiolipin Biosynthesis CL(18:0/20:2(11Z,14Z)/20:2(11Z,14Z)/18:0) (SMP0650989)

Organism: Rattus norvegicus
Category: Metabolite Pathway / Metabolic
Propagated by homology from SMP0213082

Description
Cardiolipin (CL) is an important component of the inner mitochondrial membrane where it constitutes about 20% of the total lipid composition. It is essential for the optimal function of numerous enzymes that are involved in mitochondrial energy metabolism (Wikipedia). Cardiolipin biosynthesis occurs mainly in the mitochondria, but there also exists an alternative synthesis route for CDP-diacylglycerol that takes place in the endoplasmic reticulum. This second route may supplement this pathway. All membrane-localized enzymes are coloured dark green in the image. First, dihydroxyacetone phosphate (or glycerone phosphate) from glycolysis is used by the cytosolic enzyme glycerol-3-phosphate dehydrogenase [NAD(+)] to synthesize sn-glycerol 3-phosphate. Second, the mitochondrial outer membrane enzyme glycerol-3-phosphate acyltransferase esterifies an acyl-group to the sn-1 position of sn-glycerol 3-phosphate to form 1-acyl-sn-glycerol 3-phosphate (lysophosphatidic acid or LPA). Third, the enzyme 1-acyl-sn-glycerol-3-phosphate acyltransferase converts LPA into phosphatidic acid (PA or 1,2-diacyl-sn-glycerol 3-phosphate) by esterifying an acyl-group to the sn-2 position of the glycerol backbone. PA is then transferred to the inner mitochondrial membrane to continue cardiolipin synthesis. Fourth, magnesium-dependent phosphatidate cytidylyltransferase catalyzes the conversion of PA into CDP-diacylglycerol. Fifth, CDP-diacylglycerol--glycerol-3-phosphate 3-phosphatidyltransferase synthesizes phosphatidylglycerophosphate (PGP). Sixth, phosphatidylglycerophosphatase and protein-tyrosine phosphatase dephosphorylates PGP to form phosphatidylglycerol (PG). Last, cardiolipin synthase catalyzes the synthesis of cardiolipin by transferring a phosphatidyl group from a second CDP-diacylglycerol to PG. It requires a divalent metal cation cofactor.

References
PMID 15057822, PMID 22673903, PMID 15489334, PMID 15632090